Salvage Pathways in Pseudomonas aeruginosa PAO1
Subsystem of pseudomodel (karthik1290/Metrec), a genome-scale metabolic model of Pseudomonas aeruginosa PAO1. It holds 52 reactions and 23 genes.

1. adenylate kinase (ADK1), EC 2.7.4.3
   ATP + AMP ⇌ 2 ADP  (cytoplasm or cytosol)
   Genes: adk

2. guanylate kinase (aMP:gTP) (ADK3), EC 2.7.4.8
   AMP + GTP ⇌ ADP + GDP  (cytoplasm or cytosol)
   Genes: adk

3. adentylate kinase (ITP) (ADK4)
   AMP + ITP ⇌ ADP + IDP  (cytoplasm or cytosol)
   Genes: adk

4. AMP nucleosidase (AMPN), EC 3.2.2.4
   H2O + AMP → Adenine + alpha-D-Ribose 5-phosphate  (cytoplasm or cytosol)
   Genes: amn

5. adenine phosphoribosyltransferase (ADPT), EC 2.4.2.7
   Adenine + 5-Phospho-alpha-D-ribose 1-diphosphate → AMP + Diphosphate  (cytoplasm or cytosol)
   Genes: apt

6. Cytosine deaminase (CSND), EC 3.5.4.1
   H2O + H+ + Cytosine → Ammonium + Uracil  (cytoplasm or cytosol)
   Genes: codA

7. uracil phosphoribosyltransferase (UPPRT), EC 2.4.2.9
   5-Phospho-alpha-D-ribose 1-diphosphate + Uracil → Diphosphate + UMP  (cytoplasm or cytosol)
   Genes: pyrR or upp

8. 5'-nucleotidase (UMP) (NTD2), EC 3.1.3.5
   H2O + UMP → Phosphate + Uridine  (cytoplasm or cytosol)
   Genes: surE

9. UMP kinase (UMPK), EC 2.7.4.14, 2.7.4.22, 2.7.4.4
   ATP + UMP ⇌ ADP + UDP  (cytoplasm or cytosol)
   Genes: pyrH

10. cytidylate kinase (CMP) (CYTK1), EC 2.7.4.14
   ATP + CMP ⇌ ADP + CDP  (cytoplasm or cytosol)
   Genes: cmk

11. nucleoside-diphosphate kinase (ATP:CDP) (NDPK3), EC 2.7.4.6
   ATP + CDP ⇌ ADP + CTP  (cytoplasm or cytosol)
   Genes: ndk

12. ribonucleoside-triphosphate reductase (CTP) (RNTR3), EC 1.17.4.2
   CTP + Reduced thioredoxin → H2O + dCTP + Oxidized thioredoxin  (cytoplasm or cytosol)
   Genes: nrdD

13. dCTP deaminase (DCTPD), EC 3.5.4.13
   H2O + H+ + dCTP → Ammonium + dUTP  (cytoplasm or cytosol)
   Genes: PA3480

14. dUTP diphosphatase (DUTPDP), EC 3.6.1.23
   H2O + dUTP → H+ + Diphosphate + dUMP  (cytoplasm or cytosol)
   Genes: dut

15. 5'-nucleotidase (dUMP) (NTD1), EC 3.1.3.5
   H2O + dUMP → Phosphate + Deoxyuridine  (cytoplasm or cytosol)
   Genes: surE

16. thymidylate synthase (TMDS), EC 2.1.1.45
   dUMP + 5,10-Methylenetetrahydrofolate → 7,8-Dihydrofolate + dTMP  (cytoplasm or cytosol)
   Genes: thyA

17. dTMP kinase (DTMPK), EC 2.7.4.9
   ATP + dTMP ⇌ ADP + dTDP  (cytoplasm or cytosol)
   Genes: tmk

18. nucleoside-diphosphate kinase (ATP:dTDP) (NDPK4), EC 2.7.4.6
   ATP + dTDP ⇌ ADP + dTTP  (cytoplasm or cytosol)
   Genes: ndk

19. 5'-nucleotidase (dTMP) (NTD5), EC 3.1.3.5
   H2O + dTMP → Phosphate + Thymidine  (cytoplasm or cytosol)
   Genes: surE

20. uridylate kinase (dUMP) (URIDK3), EC 2.7.4.4
   ATP + dUMP ⇌ ADP + dUDP  (cytoplasm or cytosol)
   Genes: pyrH

21. nucleoside-diphosphate kinase (ATP:dUDP) (NDPK6), EC 2.7.4.6
   ATP + dUDP ⇌ ADP + dUTP  (cytoplasm or cytosol)
   Genes: ndk

22. nucleoside-diphosphate kinase (ATP:dCDP) (NDPK7), EC 2.7.4.6
   ATP + dCDP ⇌ ADP + dCTP  (cytoplasm or cytosol)
   Genes: ndk

23. ribonucleoside-diphosphate reductase (CDP) (RNDR3), EC 1.17.4.1
   CDP + Reduced thioredoxin → H2O + dCDP + Oxidized thioredoxin  (cytoplasm or cytosol)
   Genes: nrdA or nrdB

24. cytidylate kinase (dCMP) (CYTK2), EC 2.7.4.14
   ATP + dCMP ⇌ ADP + dCDP  (cytoplasm or cytosol)
   Genes: cmk

25. deoxyadenylate kinase (DADK), EC 2.7.4.11
   ATP + dAMP ⇌ ADP + dADP  (cytoplasm or cytosol)
   Genes: adk

26. nucleoside-diphosphate kinase (ATP:dADP) (NDPK8), EC 2.7.4.6
   ATP + dADP ⇌ ADP + dATP  (cytoplasm or cytosol)
   Genes: ndk

27. deoxyguanylate kinase (dGMP:ATP) (DGK1), EC 2.7.4.8
   ATP + dGMP ⇌ ADP + dGDP  (cytoplasm or cytosol)
   Genes: gmk

28. nucleoside-diphosphate kinase (ATP:dGDP) (NDPK5), EC 2.7.4.6
   ATP + dGDP ⇌ ADP + dGTP  (cytoplasm or cytosol)
   Genes: ndk

29. dGTPase (DGTPH), EC 3.1.5.1
   H2O + dGTP → Deoxyguanosine + Inorganic triphosphate  (cytoplasm or cytosol)
   Genes: dgt or PA3043

30. guanine phosphoribosyltransferase (GUAPRT), EC 2.4.2.22, 2.4.2.7, 2.4.2.8
   5-Phospho-alpha-D-ribose 1-diphosphate + Guanine → Diphosphate + GMP  (cytoplasm or cytosol)
   Genes: PA4645

31. guanylate kinase (GMP:ATP) (GK1), EC 2.7.4.8
   ATP + GMP ⇌ ADP + GDP  (cytoplasm or cytosol)
   Genes: gmk

32. 5'-nucleotidase (GMP) (NTD9), EC 3.1.3.5
   H2O + GMP → Phosphate + Guanosine  (cytoplasm or cytosol)
   Genes: surE

33. hypoxanthine phosphoribosyltransferase (Hypoxanthine) (HXPRT), EC 2.4.2.8
   Hypoxanthine + 5-Phospho-alpha-D-ribose 1-diphosphate → Diphosphate + IMP  (cytoplasm or cytosol)
   Genes: PA4645

34. 5'-nucleotidase (IMP) (NTD11), EC 3.1.3.5
   H2O + IMP → Phosphate + Inosine  (cytoplasm or cytosol)
   Genes: surE

35. nucleoside-diphosphate kinase (ATP:GDP) (NDPK1), EC 2.7.4.6
   ATP + GDP ⇌ ADP + GTP  (cytoplasm or cytosol)
   Genes: ndk

36. nucleoside-diphosphate kinase (ATP:UDP) (NDPK2), EC 2.7.4.6
   ATP + UDP ⇌ ADP + UTP  (cytoplasm or cytosol)
   Genes: ndk

37. ribonucleoside-triphosphate reductase (UTP) (RNTR4), EC 1.17.4.2
   UTP + Reduced thioredoxin → H2O + dUTP + Oxidized thioredoxin  (cytoplasm or cytosol)
   Genes: nrdD

38. 5'-nucleotidase (XMP) (NTD10), EC 3.1.3.5
   H2O + Xanthosine 5'-phosphate → Phosphate + Xanthosine  (cytoplasm or cytosol)
   Genes: surE

39. 5'-nucleotidase (dCMP) (NTD3), EC 3.1.3.5
   H2O + dCMP → Phosphate + Deoxycytidine  (cytoplasm or cytosol)
   Genes: surE

40. 5'-nucleotidase (CMP) (NTD4), EC 3.1.3.5
   H2O + CMP → Phosphate + Cytidine  (cytoplasm or cytosol)
   Genes: surE

41. 5'-nucleotidase (dAMP) (NTD6), EC 3.1.3.5
   H2O + dAMP → Phosphate + Deoxyadenosine  (cytoplasm or cytosol)
   Genes: surE

42. Deoxyadenosine deaminase (DADA), EC 3.5.4.4
   H2O + H+ + Deoxyadenosine → Ammonium + Deoxyinosine  (cytoplasm or cytosol)
   Genes: PA0148

43. 5'-nucleotidase (AMP) (NTD7), EC 3.1.3.5
   H2O + AMP → Phosphate + Adenosine  (cytoplasm or cytosol)
   Genes: surE

44. Adenosine deaminase (ADA), EC 3.5.4.4
   H2O + H+ + Adenosine → Ammonium + Inosine  (cytoplasm or cytosol)
   Genes: PA0148

45. adenosine kinase (ADNK1), EC 2.7.1.20
   ATP + Adenosine → H+ + ADP + AMP  (cytoplasm or cytosol)
   Genes: rbsK

46. 5'-nucleotidase (dGMP) (NTD8), EC 3.1.3.5
   H2O + dGMP → Phosphate + Deoxyguanosine  (cytoplasm or cytosol)
   Genes: surE

47. Nucleoside triphosphate tripolyhydrolase (NTPTP2), EC 3.1.5.1
   H2O + GTP → Inorganic triphosphate + Guanosine  (cytoplasm or cytosol)
   Genes: dgt or PA3043

48. ribonucleoside-diphosphate reductase (ADP) (RNDR1), EC 1.17.4.1
   ADP + Reduced thioredoxin → H2O + dADP + Oxidized thioredoxin  (cytoplasm or cytosol)
   Genes: nrdA or nrdB

49. ribonucleoside-diphosphate reductase (GDP) (RNDR2), EC 1.17.4.1
   GDP + Reduced thioredoxin → H2O + dGDP + Oxidized thioredoxin  (cytoplasm or cytosol)
   Genes: nrdA or nrdB

50. ribonucleoside-diphosphate reductase (UDP) (RNDR4), EC 1.17.4.1
   Reduced thioredoxin + UDP → H2O + dUDP + Oxidized thioredoxin  (cytoplasm or cytosol)
   Genes: nrdB or nrdA

51. ribonucleoside-triphosphate reductase (ATP) (RNTR1), EC 1.17.4.2
   ATP + Reduced thioredoxin → H2O + dATP + Oxidized thioredoxin  (cytoplasm or cytosol)
   Genes: nrdD

52. ribonucleoside-triphosphate reductase (GTP) (RNTR2), EC 1.17.4.2
   GTP + Reduced thioredoxin → H2O + dGTP + Oxidized thioredoxin  (cytoplasm or cytosol)
   Genes: nrdD

Genes: PA0148, adk, rbsK, apt, amn, codA, cmk, PA3480, gmk, dgt, PA3043, tmk, dut, PA4645, ndk, surE, nrdA, nrdB, nrdD, thyA, pyrH, pyrR, upp